A KEGG organism pathway
Organism: Brucella anthropi ATCC 49188 (Prokaryotes > Bacteria > Alphaproteobacteria > Brucella)
Derived from the reference map by orthology, which does not show that the pathway is active here.

Reactions
  Methylphosphonate => alpha-D-Ribose 1-methylphosphonate 5-triphosphate. ATP + Methylphosphonate <=> alpha-D-Ribose 1-methylphosphonate 5-triphosphate + Adenine (R10185, EC 2.7.8.37). Catalysed by alpha-D-ribose 1-methylphosphonate 5-triphosphate synthase subunit PhnL: Oant_2191; alpha-D-ribose 1-methylphosphonate 5-triphosphate synthase subunit PhnI: Oant_2194; alpha-D-ribose 1-methylphosphonate 5-triphosphate synthase subunit PhnH: Oant_2195; alpha-D-ribose 1-methylphosphonate 5-triphosphate synthase subunit PhnG: Oant_2196.
  alpha-D-Ribose 1-methylphosphonate 5-triphosphate => alpha-D-Ribose 1-methylphosphonate 5-phosphate. alpha-D-Ribose 1-methylphosphonate 5-triphosphate + H2O <=> alpha-D-Ribose 1-methylphosphonate 5-phosphate + Diphosphate (R10186, EC 3.6.1.63). Catalysed by alpha-D-ribose 1-methylphosphonate 5-triphosphate diphosphatase: Oant_2189, Oant_2366.
  alpha-D-Ribose 1-methylphosphonate 5-phosphate => Methane + alpha-D-Ribose 1,2-cyclic phosphate 5-phosphate. alpha-D-Ribose 1-methylphosphonate 5-phosphate + S-Adenosyl-L-methionine + Reduced acceptor <=> alpha-D-Ribose 1,2-cyclic phosphate 5-phosphate + Methane + L-Methionine + 5'-Deoxyadenosine + Acceptor (R10204, EC 4.7.1.1). Catalysed by alpha-D-ribose 1-methylphosphonate 5-phosphate C-P lyase: Oant_2193.
  alpha-D-Ribose 1,2-cyclic phosphate 5-phosphate => D-Ribose 1,5-bisphosphate. alpha-D-Ribose 1,2-cyclic phosphate 5-phosphate + H2O <=> D-Ribose 1,5-bisphosphate (R10205, EC 3.1.4.55). Catalysed by phosphoribosyl 1,2-cyclic phosphate phosphodiesterase: Oant_2081.

Name of this pathway: Phosphonate and phosphinate metabolism - Brucella anthropi ATCC 49188
KEGG pathway oan00440
Class: Metabolism > Metabolism of other amino acids
